AGORA2 Escherichia coli KTE85: Primary amine metabolism
Organism: Escherichia coli KTE85
4 reactions and 5 genes.

1. N-Methyl-2-oxoglutaramate methylamidohydrolase
   Water + N-Methyl-2-oxoglutaramate ⇌ 2-Oxoglutarate + methylammonium  (cytosol)
   Genes: WP_001297937.1 or WGO_RS03115

2. Octopamine hydro-lyase (deaminating)
   p-Hydroxyphenylethanolamine ⇌ (4-hydroxyphenyl)acetaldehyde + Ammonium  (cytosol)
   Genes: WP_001297916.1 or WGO_RS12030

3. NADH:trimethylamine-N-oxide oxidoreductase, irreversible
   Flavin adenine dinucleotide oxidized + Water + trimethylamine → Flavin adenine dinucleotide reduced + proton + Trimethylamine N-oxide  (cytosol)
   Genes: WGO_RS19210

4. NADH:trimethylamine-N-oxide oxidorductase, irreversible
   2 proton + Nicotinamide adenine dinucleotide - reduced + Trimethylamine N-oxide → Water + Nicotinamide adenine dinucleotide + trimethylamine  (cytosol)
   Genes: WGO_RS19210

Genes: WGO_RS19210, WP_001297937.1, WGO_RS03115, WP_001297916.1, WGO_RS12030